Pathway: Tryptophan metabolism - Citrobacter freundii complex sp. CFNIH3
KEGG pathway cfq00380
Organism: Citrobacter freundii complex sp. CFNIH3 (Prokaryotes > Bacteria > Enterobacteria > Citrobacter)
Projected from a reference pathway through KEGG orthologs, so not all of it need apply to this organism.
Class: Metabolism > Amino acid metabolism

[Reactions]
  3-Hydroxyanthranilate => Cinnavalininate. 2 3-Hydroxyanthranilate + 4 Oxygen <=> Cinnavalininate + 2 Superoxide + 2 Hydrogen peroxide + 2 H+ (R02670, EC 1.11.1.21, 1.11.1.6). Catalysed by catalase: C2U38_13535; catalase-peroxidase: katG (C2U38_24745).
  Indolepyruvate => Indole-3-acetaldehyde. Indolepyruvate <=> Indole-3-acetaldehyde + CO2 (R01974, EC 4.1.1.74). Catalysed by indolepyruvate decarboxylase: C2U38_17710.
  2-Oxoadipate => Glutaryl-CoA. 2-Oxoadipate + CoA + NAD+ <=> Glutaryl-CoA + CO2 + NADH + H+ (R01933, EC 1.2.1.-). Catalysed by dihydrolipoyl dehydrogenase: lpdA (C2U38_03930); 2-oxoglutarate dehydrogenase E2 component (dihydrolipoamide succinyltransferase): C2U38_07585.
  Crotonoyl-CoA => (S)-3-Hydroxybutanoyl-CoA. (S)-3-Hydroxybutanoyl-CoA <=> Crotonoyl-CoA + H2O (R03026, EC 4.2.1.17). Catalysed by 3-hydroxyacyl-CoA dehydrogenase / enoyl-CoA hydratase / 3-hydroxybutyryl-CoA epimerase: fadJ (C2U38_17185); 3-hydroxyacyl-CoA dehydrogenase / enoyl-CoA hydratase / 3-hydroxybutyryl-CoA epimerase / enoyl-CoA isomerase: fadB (C2U38_25365).
  (S)-3-Hydroxybutanoyl-CoA => Acetoacetyl-CoA. (S)-3-Hydroxybutanoyl-CoA + NAD+ <=> Acetoacetyl-CoA + NADH + H+ (R01975, EC 1.1.1.35). Catalysed by 3-hydroxyacyl-CoA dehydrogenase / enoyl-CoA hydratase / 3-hydroxybutyryl-CoA epimerase: fadJ; 3-hydroxyacyl-CoA dehydrogenase / enoyl-CoA hydratase / 3-hydroxybutyryl-CoA epimerase / enoyl-CoA isomerase: fadB.
  Acetoacetyl-CoA => Acetyl-CoA. 2 Acetyl-CoA <=> CoA + Acetoacetyl-CoA (R00238, EC 2.3.1.9). Catalysed by acetyl-CoA C-acetyltransferase: C2U38_12095, C2U38_16675, C2U38_20465.
